Lactobacillus brevis WK12 (Tjmoutinho/Lactobacillus): Thiamine metabolism
Organism: Levilactobacillus brevis
7 reactions and 7 genes.
The model file names no subsystems; reactions are grouped by the subsystem or pathway that their identifiers have in BiGG, VMH, KEGG or MetaCyc, so a group may be only a fragment of its pathway.

reaction | equation | compartment | EC | gene rule | PMID
rxn00440_c: ATP:thiamine diphosphotransferase | ATP + Thiamin <-> AMP + TPP + H+ | cytosol | 2.7.6.2 | 1580__SBML_DOT1SBML_DOT__peg_._1225 | -
rxn00438_c: ATP:thiamin-phosphate phosphotransferase | ATP + H+ + Thiamine phosphate <-> ADP + TPP | cytosol | 2.7.4.16 | 1580__SBML_DOT1SBML_DOT__peg_._1099 | -
rxn01537_c: Thiamin hydrolase | H2O + Thiamin -> H+ + Toxopyrimidine + 4-Methyl-5--2-hydroxyethyl-thiazole | cytosol | 3.5.99.2 | 1580__SBML_DOT1SBML_DOT__peg_._2100 or 1580__SBML_DOT1SBML_DOT__peg_._930 | -
rxn02484_c: ATP:4-amino-5-hydroxymethyl-2-methylpyrimidine 5-phosphotransferase | ATP + Toxopyrimidine <-> ADP + H+ + 4-Amino-5-phosphomethyl-2-methylpyrimidine | cytosol | 2.7.1.49 | 1580__SBML_DOT1SBML_DOT__peg_._2367 | -
rxn03108_c: ATP:4-amino-2-methyl-5-phosphomethylpyrimidine phosphotransferase | ATP + H+ + 4-Amino-5-phosphomethyl-2-methylpyrimidine <-> ADP + 4-Amino-2-methyl-5-diphosphomethylpyrimidine | cytosol | 2.7.4.7 | 1580__SBML_DOT1SBML_DOT__peg_._2367 | -
rxn02305_c: 2-methyl-4-amino-5-hydroxymethylpyrimidine-diphosphate:4-methyl-5-(2-phosphoethyl)-thiazole 2-methyl-4-aminopyridine-5-methenyltransferase | 4-Methyl-5--2-phosphoethyl-thiazole + 4-Amino-2-methyl-5-diphosphomethylpyrimidine <-> PPi + Thiamine phosphate | cytosol | 2.5.1.3 | 1580__SBML_DOT1SBML_DOT__peg_._2366 | -
rxn03075_c: ATP:4-methyl-5-(2-hydroxyethyl)-thiazole 2-phosphotransferase | ATP + 4-Methyl-5--2-hydroxyethyl-thiazole <-> ADP + H+ + 4-Methyl-5--2-phosphoethyl-thiazole | cytosol | 2.7.1.50 | 1580__SBML_DOT1SBML_DOT__peg_._2368 | -